# De Novo Triacylglycerol Biosynthesis TG(18:3(6Z,9Z,12Z)/18:2(9Z,12Z)/18:3(9Z,12Z,15Z)) (SMP0156960)

Organism: Bos taurus
Category: Metabolite Pathway / Metabolic
Propagated by homology from SMP0024594

## Reactions among these elements
1. Dihydroxyacetone phosphate + NADH => Glycerol 3-phosphate + NAD; catalysed by Glycerol-3-phosphate dehydrogenase [NAD(+)], cytoplasmic (GPD1)
2. γ-Linolenoyl-CoA + Glycerol 3-phosphate => Coenzyme A + LysoPA(18:3(6Z,9Z,12Z)/0:0); catalysed by Glycerol-3-phosphate acyltransferase (GNPAT)
3. LysoPA(18:3(6Z,9Z,12Z)/0:0) + Linoleoyl-CoA => Coenzyme A + PA(18:3(6Z,9Z,12Z)/18:2(9Z,12Z)); catalysed by 1-Acyl-sn-glycerol-3-phosphate acyltransferase
4. PA(18:3(6Z,9Z,12Z)/18:2(9Z,12Z)) + Water => DG(18:3(6Z,9Z,12Z)/18:2(9Z,12Z)/0:0) + Phosphate; catalysed by Phosphatidate phosphatase
5. DG(18:3(6Z,9Z,12Z)/18:2(9Z,12Z)/0:0) + α-Linolenoyl-CoA => TG(18:3(6Z,9Z,12Z)/18:2(9Z,12Z)/18:3(9Z,12Z,15Z)) + Coenzyme A; catalysed by Diacylglycerol O-acyltransferase

## Proteins
Glycerol-3-phosphate dehydrogenase [NAD(+)], cytoplasmic (GPD1, Q5EA88)

## Metabolites
Coenzyme A; DG(18:3(6Z,9Z,12Z)/18:2(9Z,12Z)/0:0); Dihydroxyacetone phosphate; Glycerol 3-phosphate; Hydrogen Ion; Linoleoyl-CoA; LysoPA(18:3(6Z,9Z,12Z)/0:0); NAD; NADH; PA(18:3(6Z,9Z,12Z)/18:2(9Z,12Z)); Phosphate; TG(18:3(6Z,9Z,12Z)/18:2(9Z,12Z)/18:3(9Z,12Z,15Z)); Water; α-Linolenoyl-CoA; γ-Linolenoyl-CoA

## Description
A triglyceride (TG, triacylglycerol, TAG, or triacylglyceride) is an ester derived from glycerol and three fatty acids. Triglycerides are the main constituents of body fat in humans and other animals, as well as vegetable fat. They are also present in the blood to enable the bidirectional transference of adipose fat and blood glucose from the liver, and are a major component of human skin oils. (Wikipedia) De novo biosynthesis of triglycerides is also known as the phosphatidic acid pathway, and it is mainly associated with the liver and adipose tissue. All membrane-localized enzymes are coloured dark green in the image. First, dihydroxyacetone phosphate (or glycerone phosphate) from glycolysis is used by the cytosolic enzyme glycerol-3-phosphate dehydrogenase [NAD(+)] to synthesize sn-glycerol 3-phosphate. Second, the mitochondrial outer membrane enzyme glycerol-3-phosphate acyltransferase esterifies an acyl-group to the sn-1 position of sn-glycerol 3-phosphate to form 1-acyl-sn-glycerol 3-phosphate (lysophosphatidic acid or LPA). The next three steps are localized to the endoplasmic reticulum membrane. The enzyme 1-acyl-sn-glycerol-3-phosphate acyltransferase converts LPA into phosphatidic acid (1,2-diacyl-sn-glycerol 3-phosphate) by esterifying an acyl-group to the sn-2 position of the glycerol backbone. Next, magnesium-dependent phosphatidate phosphatase catalyzes the conversion of phosphatidic acid into diacylglycerol. Last, the enzyme diacylglycerol O-acyltransferase synthesizes triacylglycerol from diacylglycerol and a fatty acyl-CoA.

## References
PMID 16305752, PMID 16276094, PMID 11860120, PMID 19393038, PMID 11827942, PMID 12077321